One subsystem of Pseudomonas aeruginosa PAO1 SEED model (binfalse/BiVeS-SBML), a genome-scale metabolic model of Pseudomonas aeruginosa PAO1: 5 reactions and 4 genes.

reaction | equation | compartment | EC | gene rule | PMID
ATP:L-glutamate 5-phosphotransferase | ATP + L-Glutamate + H+ <-> ADP + L-Glutamyl 5-phosphate | cytosol | 2.7.2.11 | peg.4565 | -
L-Glutamate-5-semialdehyde:NADP+ 5-oxidoreductase (phosphorylationg) | NADPH + L-Glutamyl 5-phosphate -> NADP + Phosphate + L-Glutamate5-semialdehyde | cytosol | 1.2.1.41 | peg.4006 | -
L-Proline:NAD+ 5-oxidoreductase | NAD + L-Proline <-> NADH + H+ + 1-Pyrroline-5-carboxylate | cytosol | 1.5.1.2 | peg.394 | -
L-Proline:NADP+ 5-oxidoreductase | NADP + L-Proline <-> NADPH + H+ + 1-Pyrroline-5-carboxylate | cytosol | 1.5.1.2 | peg.394 | -
L-Glutamate:NADP+ oxidoreductase (deaminating) | H2O + NADP + L-Glutamate <-> NADPH + NH3 + 2-Oxoglutarate + H+ | cytosol | 1.4.1.3 | peg.4588 | -

Genes: peg.4565, peg.394, peg.4006, peg.4588

Subsystem: Proline Synthesis